miBC2022_Adlercreutzia_aquisgranensis_DSM108611-draft (thh32/MiMiC2): wax esters biosynthesis II
Organism: an organism or community that the file does not name
33 reactions and 1 gene.

1. Butanoate:CoA ligase (AMP-forming) (rxn00873_c0), EC 6.2.1.3
   ATP + CoA + Butyrate → H+ + AMP + PPi + Butyryl-CoA  (cytosol)
   Genes: NODE_2_length_231501_cov_405.541759_181811_183469

2. Palmitate:CoA ligase (AMP-forming) (rxn00947_c0), EC 6.2.1.3
   ATP + CoA + Palmitate → H+ + AMP + PPi + Palmitoyl-CoA  (cytosol)
   Genes: NODE_2_length_231501_cov_405.541759_181811_183469

3. FACOAL140(ISO) (rxn05247_c0), EC 6.2.1.3
   ATP + CoA + fa1 → AMP + PPi + fa1coa  (cytosol)
   Genes: NODE_2_length_231501_cov_405.541759_181811_183469

4. FACOAL150(anteiso) (rxn05248_c0), EC 6.2.1.3
   ATP + CoA + fa4 → AMP + PPi + fa4coa  (cytosol)
   Genes: NODE_2_length_231501_cov_405.541759_181811_183469

5. FACOAL150(ISO) (rxn05249_c0), EC 6.2.1.3
   ATP + CoA + fa3 → AMP + PPi + fa3coa  (cytosol)
   Genes: NODE_2_length_231501_cov_405.541759_181811_183469

6. FACOAL160(ISO) (rxn05250_c0), EC 6.2.1.3
   ATP + CoA + fa6 → AMP + PPi + fa6coa  (cytosol)
   Genes: NODE_2_length_231501_cov_405.541759_181811_183469

7. FACOAL170(anteiso) (rxn05251_c0), EC 6.2.1.3
   ATP + CoA + fa12 → AMP + PPi + fa12coa  (cytosol)
   Genes: NODE_2_length_231501_cov_405.541759_181811_183469

8. FACOAL170(ISO) (rxn05252_c0), EC 6.2.1.3
   ATP + CoA + fa11 → AMP + PPi + fa11coa  (cytosol)
   Genes: NODE_2_length_231501_cov_405.541759_181811_183469

9. acyl-coenzyme A ligase (rxn05736_c0), EC 6.2.1.3
   ATP + CoA + Myristic acid → H+ + AMP + PPi + Myristoyl-CoA  (cytosol)
   Genes: NODE_2_length_231501_cov_405.541759_181811_183469

10. fatty-acid-CoA ligase (decanoate transport via vectoral Co-A coupling) (rxn08448_c0), EC 6.2.1.3
   ATP [cytosol] + CoA [cytosol] + H+ [extracellular space] + Decanoate [extracellular space] → 2 H+ [cytosol] + AMP [cytosol] + PPi [cytosol] + Decanoyl-CoA [cytosol]
   Genes: NODE_2_length_231501_cov_405.541759_181811_183469

11. fatty-acid-CoA ligase (dodecanoate transport via vectoral Co-A coupling) (rxn08449_c0), EC 6.2.1.3
   ATP [cytosol] + CoA [cytosol] + H+ [extracellular space] + ddca [extracellular space] → 2 H+ [cytosol] + AMP [cytosol] + PPi [cytosol] + Lauroyl-CoA [cytosol]
   Genes: NODE_2_length_231501_cov_405.541759_181811_183469

12. fatty-acid-CoA ligase (tetradecanoate transport via vectoral Co-A coupling) (rxn08450_c0), EC 6.2.1.3
   ATP [cytosol] + CoA [cytosol] + H+ [extracellular space] + Myristic acid [extracellular space] → 2 H+ [cytosol] + AMP [cytosol] + PPi [cytosol] + Myristoyl-CoA [cytosol]
   Genes: NODE_2_length_231501_cov_405.541759_181811_183469

13. fatty-acid-CoA ligase (tetradecenoate transport via vectoral Co-A coupling) (rxn08451_c0), EC 6.2.1.3
   ATP [cytosol] + CoA [cytosol] + H+ [extracellular space] + tetradecenoate [extracellular space] → H+ [cytosol] + AMP [cytosol] + PPi [cytosol] + Tetradecenoyl-CoA [cytosol]
   Genes: NODE_2_length_231501_cov_405.541759_181811_183469

14. fatty-acid-CoA ligase (hexadecanoate transport via vectoral Co-A coupling) (rxn08452_c0), EC 6.2.1.3
   ATP [cytosol] + CoA [cytosol] + H+ [extracellular space] + Palmitate [extracellular space] → 2 H+ [cytosol] + AMP [cytosol] + PPi [cytosol] + Palmitoyl-CoA [cytosol]
   Genes: NODE_2_length_231501_cov_405.541759_181811_183469

15. fatty-acid-CoA ligase (hexadecenoate transport via vectoral Co-A coupling) (rxn08453_c0), EC 6.2.1.3
   ATP [cytosol] + CoA [cytosol] + H+ [extracellular space] + hexadecenoate [extracellular space] → H+ [cytosol] + AMP [cytosol] + PPi [cytosol] + Hexadecenoyl-CoA [cytosol]
   Genes: NODE_2_length_231501_cov_405.541759_181811_183469

16. fatty-acid-CoA ligase (octadecanoate transport via vectoral Co-A coupling) (rxn08454_c0), EC 6.2.1.3
   ATP [cytosol] + CoA [cytosol] + H+ [extracellular space] + ocdca [extracellular space] → 2 H+ [cytosol] + AMP [cytosol] + PPi [cytosol] + strcoa [cytosol]
   Genes: NODE_2_length_231501_cov_405.541759_181811_183469

17. fatty-acid-CoA ligase (octadecenoate transport via vectoral Co-A coupling) (rxn08455_c0), EC 6.2.1.3
   ATP [cytosol] + CoA [cytosol] + H+ [extracellular space] + octadecenoate [extracellular space] → H+ [cytosol] + AMP [cytosol] + PPi [cytosol] + Octadecenoyl-CoA [cytosol]
   Genes: NODE_2_length_231501_cov_405.541759_181811_183469

18. fatty-acid-CoA ligase (hexanoate transport via vectoral Co-A coupling) (rxn08456_c0), EC 6.2.1.3
   ATP [cytosol] + CoA [cytosol] + H+ [extracellular space] + Hexanoate [extracellular space] → 2 H+ [cytosol] + AMP [cytosol] + PPi [cytosol] + Hexanoyl-CoA [cytosol]
   Genes: NODE_2_length_231501_cov_405.541759_181811_183469

19. fatty-acid-CoA ligase (octanoate transport via vectoral Co-A coupling) (rxn08457_c0), EC 6.2.1.3
   ATP [cytosol] + CoA [cytosol] + H+ [extracellular space] + octanoate [extracellular space] → 2 H+ [cytosol] + AMP [cytosol] + PPi [cytosol] + Octanoyl-CoA [cytosol]
   Genes: NODE_2_length_231501_cov_405.541759_181811_183469

20. octanoyl-CoA ligase (rxn09444_c0), EC 6.2.1.3
   ATP + CoA + octanoate → H+ + AMP + PPi + Octanoyl-CoA  (cytosol)
   Genes: NODE_2_length_231501_cov_405.541759_181811_183469

21. fatty-acid--CoA ligase (octadecynoate) (rxn09447_c0), EC 6.2.1.3
   ATP + CoA + octadecynoate → AMP + PPi + Octadecynoyl-CoA  (cytosol)
   Genes: NODE_2_length_231501_cov_405.541759_181811_183469

22. acyl-coenzyme A ligase (rxn09449_c0), EC 6.2.1.3
   ATP + CoA + ocdca → H+ + AMP + PPi + strcoa  (cytosol)
   Genes: NODE_2_length_231501_cov_405.541759_181811_183469

23. acyl-coenzyme A ligase (rxn09452_c0), EC 6.2.1.3
   ATP + CoA + ddca → H+ + AMP + PPi + Lauroyl-CoA  (cytosol)
   Genes: NODE_2_length_231501_cov_405.541759_181811_183469

24. fatty-acid--CoA ligase (decanoate), peroxisomal (rxn09453_c0), EC 6.2.1.3
   ATP + CoA + Decanoate → H+ + AMP + PPi + Decanoyl-CoA  (cytosol)
   Genes: NODE_2_length_231501_cov_405.541759_181811_183469

25. fatty-acid--CoA ligase (Iso-C16:1) (rxn10019_c0), EC 6.2.1.3
   ATP + CoA + Fatty acid (Iso-C16:1) ⇌ H+ + AMP + PPi + Iso-C16:1 CoA  (cytosol)
   Genes: NODE_2_length_231501_cov_405.541759_181811_183469

26. fatty-acid--CoA ligase (anteiso-C17:1) (rxn10020_c0), EC 6.2.1.3
   ATP + CoA + Fatty acid (Anteiso-C17:1) ⇌ H+ + AMP + PPi + Anteiso-C17:1 CoA  (cytosol)
   Genes: NODE_2_length_231501_cov_405.541759_181811_183469

27. fatty-acid--CoA ligase (Iso-C17:1) (rxn10021_c0), EC 6.2.1.3
   ATP + CoA + Fatty acid (Iso-C17:1) ⇌ H+ + AMP + PPi + Iso-C17:1 CoA  (cytosol)
   Genes: NODE_2_length_231501_cov_405.541759_181811_183469

28. fatty-acid--CoA ligase (Iso-C14:0) (rxn10404_c0), EC 6.2.1.3
   ATP + CoA + fa1 → AMP + PPi + Iso-C14:0 CoA  (cytosol)
   Genes: NODE_2_length_231501_cov_405.541759_181811_183469

29. fatty-acid--CoA ligase (anteiso-C15:0) (rxn10405_c0), EC 6.2.1.3
   ATP + CoA + fa4 → AMP + PPi + Anteiso-C15:0 CoA  (cytosol)
   Genes: NODE_2_length_231501_cov_405.541759_181811_183469

30. fatty-acid--CoA ligase (Iso-C15:0) (rxn10406_c0), EC 6.2.1.3
   ATP + CoA + fa3 → AMP + PPi + Iso-C15:0 CoA  (cytosol)
   Genes: NODE_2_length_231501_cov_405.541759_181811_183469

31. fatty-acid--CoA ligase (Iso-C16:0) (rxn10407_c0), EC 6.2.1.3
   ATP + CoA + fa6 → AMP + PPi + Iso-C16:0 CoA  (cytosol)
   Genes: NODE_2_length_231501_cov_405.541759_181811_183469

32. fatty-acid--CoA ligase (Iso-C17:0) (rxn10409_c0), EC 6.2.1.3
   ATP + CoA + fa11 → AMP + PPi + Iso-C17:0 CoA  (cytosol)
   Genes: NODE_2_length_231501_cov_405.541759_181811_183469

33. acyl coa transferase (c18:1(c9)) (rxn12282_c0), EC 6.2.1.3
   ATP + CoA + Oleate → H+ + AMP + PPi + cis-octadec-9-enoyl-coa  (cytosol)
   Genes: NODE_2_length_231501_cov_405.541759_181811_183469